One subsystem of Oleispira_sp_MAG_03_testmultiplegenomes (TheMEMOLab/SalmonMicrobialGenomeAtlas_SMGA), a genome-scale metabolic model of an organism or community that the file does not name: 7 reactions and 5 genes.
The model file names no subsystems; reactions are grouped by the subsystem or pathway that their identifiers have in BiGG, VMH, KEGG or MetaCyc, so a group may be only a fragment of its pathway.

1. UDP N acetylmuramoyl L alanyl D glutamyl L lysine alanyl D alanine, EC 6.3.2.10
   ATP + D-Alanyl-D-alanine + UDP-N-acetylmuramoyl-L-alanyl-gamma-D-glutamyl-L-lysine => H+ + ADP + Phosphate + UDP-N-acetylmuramoyl-L-alanyl-gamma-D-glutamyl-L-lysyl-D-alanyl-D-alanine  (cytosol)
   Genes: Oleispira_sp._MAG_03__testmultiplegenomes.RAST.CDS.2405

2. UDPMurAcoyl L Ala D gamma Glu L Lys D Ala D Ala undecaprenyl phosphate phospho N acetylmuramoyl pentapeptide transferase, EC 2.7.8.13
   UDP-N-acetylmuramoyl-L-alanyl-gamma-D-glutamyl-L-lysyl-D-alanyl-D-alanine + Undecaprenyl phosphate <=> UMP + Undecaprenyl-diphospho-N-acetylmuramoyl-L-alanyl-gamma-D-glutamyl-L-lysyl-D-alanyl-D-alanine  (cytosol)
   Genes: Oleispira_sp._MAG_03__testmultiplegenomes.RAST.CDS.2404

3. UDP N acetyl D glucosamine N acetyl alpha D muramyloyl L Ala gamma D Glu L Lys D Ala D Ala diphosphoundecaprenol 4 beta N acetylglucosaminlytransferase, EC 2.4.1.227
   UDP-N-acetyl-D-glucosamine + Undecaprenyl-diphospho-N-acetylmuramoyl-L-alanyl-gamma-D-glutamyl-L-lysyl-D-alanyl-D-alanine <=> UDP + Undecaprenyl-diphospho-N-acetylmuramoyl-(N-acetylglucosamine)-L-alanyl-gamma-D-glutamyl-L-lysyl-D-alanyl-D-alanine  (cytosol)
   Genes: Oleispira_sp._MAG_03__testmultiplegenomes.RAST.CDS.2401

4. Undecaprenyl diphospho N acetylmuramoyl N acetylglucosamine L alanyl gamma D glutamyl L lysyl D alanyl D alanine ammonia ligase ADP forming, EC 6.3.5.-
   ATP + Ammonium + Undecaprenyl-diphospho-N-acetylmuramoyl-(N-acetylglucosamine)-L-alanyl-gamma-D-glutamyl-L-lysyl-D-alanyl-D-alanine => H+ + ADP + Phosphate + Undecaprenyl-diphospho-N-acetylmuramoyl-(N-acetylglucosamine)-L-alanyl-D-isoglutaminyl-L-lysyl-D-alanyl-D-alanine  (cytosol)
   Genes: Oleispira_sp._MAG_03__testmultiplegenomes.RAST.CDS.2637

5. UDP N acetylmuramoyl L alanyl gamma D glutamyl meso 2 6 diaminopimeloyl D alanyl D alanine undecaprenyl phosphate phospho N acetylmuramoyl pentapeptide transferase, EC 2.7.8.13
   UDP-N-acetylmuramoyl-L-alanyl-D-glutamyl-meso-2,6-diaminopimeloyl-D-alanyl-D-alanine + Undecaprenyl phosphate <=> UMP + Undecaprenyl-diphospho-N-acetylmuramoyl-L-alanyl-D-glutamyl-meso-2,6-diaminopimeloyl-D-alanyl-D-alanine  (cytosol)
   Genes: Oleispira_sp._MAG_03__testmultiplegenomes.RAST.CDS.2404

6. UDP N acetyl D glucosamine undecaprenyl diphospho N acetylmuramoyl L alanyl gamma D glutamyl meso 2 6 diaminopimeloyl D alanyl D alanine 4 beta N acetylglucosaminlytransferase, EC 2.4.1.227
   UDP-N-acetyl-D-glucosamine + Undecaprenyl-diphospho-N-acetylmuramoyl-L-alanyl-D-glutamyl-meso-2,6-diaminopimeloyl-D-alanyl-D-alanine <=> UDP + Undecaprenyl-diphospho-N-acetylmuramoyl-(N-acetylglucosamine)-L-ala-D-glu-meso-2,6-diaminopimeloyl-D-ala-D-ala  (cytosol)
   Genes: Oleispira_sp._MAG_03__testmultiplegenomes.RAST.CDS.2401

7. undecaprenyl diphosphate phosphohydrolase, EC 3.6.1.27
   H2O + Undecaprenyl diphosphate => 2 H+ + Phosphate + Undecaprenyl phosphate  (cytosol)
   Genes: Oleispira_sp._MAG_03__testmultiplegenomes.RAST.CDS.2871

Subsystem: Peptidoglycan biosynthesis